starting_model (opencobra/cobratoolbox): D-alanine metabolism
Organism: Homo sapiens
3 reactions and 3 genes.

reaction | equation | compartment | EC | gene rule | PMID
DALAxt: D-Alanine transport to perixosome | D-alanine [cytosol] → D-alanine [peroxisome] | several | - | - | -
DALAOXx: D-Alanine Oxidase (x) | O2 + H2O + D-alanine → Hydrogen peroxide + pyruvate + Ammonium | peroxisome | 1.4.3.19, 1.4.3.3 | DAO | -
PYRt2p: Pyruvate peroxisomal transport via proton symport | H+ [cytosol] + pyruvate [cytosol] ⇌ H+ [peroxisome] + pyruvate [peroxisome] | several | - | (SLC16A1) or (SLC16A7) | -

Genes: DAO, SLC16A1, SLC16A7